AGORA2 Salmonella enterica subsp enterica serovar Infantis str SARB27: Ascorbate and aldarate metabolism
Organism: Salmonella enterica subsp enterica serovar Infantis str SARB27
8 reactions and 13 genes.

1. 2-Dehydro-3-deoxy-L-arabinonate hydro-lyase, EC 4.2.1.43
   2-Dehydro-3-deoxy-L-pentonate => 2,5-Dioxopentanoate + H2O  (cytosol)
   Genes: SEENIN0B_RS16760 or WP_000048160.1
   MetaNetX MNXR7131

2. L-ascorbate 6-phosphate lactonase, EC 3.1.1.-
   L-ascorbate-6-phosphate + H2O => 3-keto-L-gulonate-6-phosphate + H+  (cytosol)
   Genes: SEENIN0B_RS27560
   MetaNetX MNXR68413

3. galactarate dehydratase, EC 4.2.1.42
   D-Galactarate => 5-Dehydro-4-deoxy-D-glucarate + H2O  (cytosol)
   Genes: (WP_000739136.1 or SEENIN0B_RS22070) or (SEENIN0B_RS25275 or WP_000822153.1)
   MetaNetX MNXR2498

4. 5-dehydro-4-deoxyglucarate aldolase, EC 4.1.2.20
   5-Dehydro-4-deoxy-D-glucarate => 2-Hydroxy-3-oxopropanoate + Pyruvate  (cytosol)
   Genes: SEENIN0B_RS22065
   MetaNetX MNXR2674

5. 2-dehydro-3-deoxyglucarate aldolase (EC 4.1.2.20)
   2-Hydroxy-3-oxopropanoate + Pyruvate <=> 2-Dehydro-3-deoxy-D-glucarate  (cytosol)
   Genes: SEENIN0B_RS22065
   MetaNetX MNXR6097

6. glucarate dehydratase, EC 4.2.1.40
   D-glucarate(2-) => 5-Dehydro-4-deoxy-D-glucarate + H2O  (cytosol)
   Genes: (SEENIN0B_RS20345 or WP_071601535.1 or WP_000107113.1) or WP_000282953.1
   MetaNetX MNXR2675

7. D-glucarate hydro-lyase, EC 4.2.1.40
   D-glucarate(2-) => 2-Dehydro-3-deoxy-D-glucarate + H2O  (cytosol)
   Genes: (WP_000107113.1 or WP_071601535.1 or SEENIN0B_RS20345) or WP_000282953.1
   MetaNetX MNXR17798

8. L-Gulono-1,4-lactone lactonohydrolase
   L-gulono-1,4-lactone + H2O <=> L-gulonate + H+  (cytosol)
   Genes: WP_000560524.1